A KEGG organism pathway
Organism: Streptococcus pneumoniae CGSP14 (serotype 14) (Prokaryotes > Bacteria > Bacilli > Streptococcus)
Derived from the reference map by orthology, which does not show that the pathway is active here.

[Reaction sequence 1 (genes listed for only part of it)]
Step 1: L-Aspartate => 4-Phospho-L-aspartate. ATP + L-Aspartate <=> ADP + 4-Phospho-L-aspartate (R00480, EC 2.7.2.4). Catalysed by aspartate kinase: lysC (SPCG_0412).
Step 2: 4-Phospho-L-aspartate => L-Aspartate 4-semialdehyde. L-Aspartate 4-semialdehyde + Orthophosphate + NADP+ <=> 4-Phospho-L-aspartate + NADPH + H+ (R02291, EC 1.2.1.11). Catalysed by aspartate-semialdehyde dehydrogenase: asd (SPCG_0993).
Step 3: L-Aspartate 4-semialdehyde => (2S,4S)-4-Hydroxy-2,3,4,5-tetrahydrodipicolinate. L-Aspartate 4-semialdehyde + Pyruvate <=> (2S,4S)-4-Hydroxy-2,3,4,5-tetrahydrodipicolinate + H2O (R10147, EC 4.3.3.7). Catalysed by 4-hydroxy-tetrahydrodipicolinate synthase: dapA (SPCG_0994).
Step 4: (2S,4S)-4-Hydroxy-2,3,4,5-tetrahydrodipicolinate => 2,3,4,5-Tetrahydrodipicolinate. 2,3,4,5-Tetrahydrodipicolinate + NAD+ + H2O <=> (2S,4S)-4-Hydroxy-2,3,4,5-tetrahydrodipicolinate + NADH + H+ (R04198, EC 1.17.1.8). Catalysed by 4-hydroxy-tetrahydrodipicolinate reductase: dapB (SPCG_1542). Alternatively: 2,3,4,5-Tetrahydrodipicolinate + NADP+ + H2O <=> (2S,4S)-4-Hydroxy-2,3,4,5-tetrahydrodipicolinate + NADPH + H+ (R04199, EC 1.17.1.8). Catalysed by 4-hydroxy-tetrahydrodipicolinate reductase: dapB.
Step 5: 2,3,4,5-Tetrahydrodipicolinate => N-Acetyl-L-2-amino-6-oxopimelate. Reaction R04364. No gene is listed for this step.
Step 6: N-Acetyl-L-2-amino-6-oxopimelate => N6-Acetyl-LL-2,6-diaminoheptanedioate. N6-Acetyl-LL-2,6-diaminoheptanedioate + 2-Oxoglutarate <=> N-Acetyl-L-2-amino-6-oxopimelate + L-Glutamate (R04467, EC 2.6.1.-). Catalysed by aminotransferase: SPCG_0036.
Step 7: N6-Acetyl-LL-2,6-diaminoheptanedioate <=> LL-2,6-Diaminoheptanedioate. N6-Acetyl-LL-2,6-diaminoheptanedioate + H2O <=> Acetate + LL-2,6-Diaminoheptanedioate (R02733, EC 3.5.1.47). Catalysed by N-acetyldiaminopimelate deacetylase: SPCG_2061.
Step 8: LL-2,6-Diaminoheptanedioate <=> meso-2,6-Diaminoheptanedioate. Reaction R02735. No gene is listed for this step.
Step 9: meso-2,6-Diaminoheptanedioate => L-Lysine. meso-2,6-Diaminoheptanedioate <=> L-Lysine + CO2 (R00451, EC 4.1.1.20). Catalysed by diaminopimelate decarboxylase: lysA (SPCG_1941).

[Reaction sequence 2 (genes listed for only part of it)]
Step 1: L-Aspartate => 4-Phospho-L-aspartate. Reaction R00480 (lysC), as in step 1 of reaction sequence 1.
Step 2: 4-Phospho-L-aspartate => L-Aspartate 4-semialdehyde. Reaction R02291 (asd), as in step 2 of reaction sequence 1.
Step 3: L-Aspartate 4-semialdehyde => (2S,4S)-4-Hydroxy-2,3,4,5-tetrahydrodipicolinate. Reaction R10147 (dapA), as in step 3 of reaction sequence 1.
Step 4: (2S,4S)-4-Hydroxy-2,3,4,5-tetrahydrodipicolinate => 2,3,4,5-Tetrahydrodipicolinate. Reaction R04198 (dapB), as in step 4 of reaction sequence 1. Alternatively: Reaction R04199 (dapB), as in step 4 of reaction sequence 1.
Step 5: 2,3,4,5-Tetrahydrodipicolinate => N-Succinyl-2-L-amino-6-oxoheptanedioate. Succinyl-CoA + 2,3,4,5-Tetrahydrodipicolinate + H2O <=> CoA + N-Succinyl-2-L-amino-6-oxoheptanedioate (R04365, EC 2.3.1.117). Catalysed by 2,3,4,5-tetrahydropyridine-2,6-dicarboxylate N-succinyltransferase: SPCG_2062.
Step 6: N-Succinyl-2-L-amino-6-oxoheptanedioate <=> N-Succinyl-LL-2,6-diaminoheptanedioate. Reaction R04475. No gene is listed for this step.
Step 7: N-Succinyl-LL-2,6-diaminoheptanedioate => LL-2,6-Diaminoheptanedioate. N-Succinyl-LL-2,6-diaminoheptanedioate + H2O <=> Succinate + LL-2,6-Diaminoheptanedioate (R02734, EC 3.5.1.18). Catalysed by succinyl-diaminopimelate desuccinylase: SPCG_0154.
Step 8: LL-2,6-Diaminoheptanedioate <=> meso-2,6-Diaminoheptanedioate. Reaction R02735. No gene is listed for this step.
Step 9: meso-2,6-Diaminoheptanedioate => L-Lysine. Reaction R00451 (lysA), as in step 9 of reaction sequence 1.

[Further reactions]
UDP-N-acetylmuramoyl-L-alanyl-gamma-D-glutamyl-meso-2,6-diaminopimelate => UDP-N-acetylmuramoyl-L-alanyl-D-glutamyl-6-carboxy-L-lysyl-D-alanyl-D-alanine. ATP + UDP-N-acetylmuramoyl-L-alanyl-gamma-D-glutamyl-meso-2,6-diaminopimelate + D-Alanyl-D-alanine <=> ADP + Orthophosphate + UDP-N-acetylmuramoyl-L-alanyl-D-glutamyl-6-carboxy-L-lysyl-D-alanyl-D-alanine (R04617, EC 6.3.2.10). Catalysed by UDP-N-acetylmuramoyl-tripeptide--D-alanyl-D-alanine ligase: mutT (SPCG_1642).
L-Homoserine <=> L-Aspartate 4-semialdehyde. L-Homoserine + NAD+ <=> L-Aspartate 4-semialdehyde + NADH + H+ (R01773, EC 1.1.1.3). Catalysed by homoserine dehydrogenase: hom (SPCG_1350).
L-Homoserine <=> L-Aspartate 4-semialdehyde. L-Homoserine + NADP+ <=> L-Aspartate 4-semialdehyde + NADPH + H+ (R01775, EC 1.1.1.3). Catalysed by homoserine dehydrogenase: hom.

Name of this pathway: Lysine biosynthesis - Streptococcus pneumoniae CGSP14 (serotype 14)
KEGG pathway spw00300
Class: Metabolism > Amino acid metabolism
